Redox Metabolism in an organism or community that the file does not name
Subsystem of 428 (emmaatlls/git_repository_emma), a genome-scale metabolic model of an organism or community that the file does not name. It holds 6 reactions and 4 genes.
The model file names no subsystems; reactions are grouped by the subsystem or pathway that their identifiers have in BiGG, VMH, KEGG or MetaCyc, so a group may be only a fragment of its pathway.

reaction | equation | compartment | EC | gene rule | PMID
Aldehyde dehydrogenase  formaldehyde  NAD | Formaldehyde + H2O + Nicotinamide adenine dinucleotide -> Formate + 2 H+ + Nicotinamide adenine dinucleotide - reduced | cytosol | 1.2.1.46 | IHNGAE_03563 | -
MYCTR | 2 Mycothiol (reduced) + Nicotinamide adenine dinucleotide phosphate <-> H+ + Mycothiol (oxidized - dimer) + Nicotinamide adenine dinucleotide phosphate - reduced | cytosol | - | - | -
MYCTR2 | Oxidized glutathione + 2 Mycothiol (reduced) -> 2 Reduced glutathione + Mycothiol (oxidized - dimer) | cytosol | - | - | -
Nitronate Monooxygenase | Ethanolamine + Reduced FMN + O2 -> Acetaldehyde + FMN C17H19N4O9P + Nitrite + 6 H+ | cytosol | - | IHNGAE_00721 or IHNGAE_01427 | -
CMCBTFL | Carboxymycobactin T (R=8 carbon, final carbon is carboxyl group) [cytosol] + Iron (Fe3+) [extracellular space] -> Iron(III) chelated carboxymycobactin T (R=8 carbon, final carbon is carboxyl group) [cytosol] | several | - | IHNGAE_03105 | -
CMCBTFU | Iron(III) chelated carboxymycobactin T (R=8 carbon, final carbon is carboxyl group) -> Carboxymycobactin T (R=8 carbon, final carbon is carboxyl group) + Iron (Fe3+) + H+ | cytosol | - | IHNGAE_03105 | -